A KEGG organism pathway
Organism: Klebsiella pneumoniae subsp. pneumoniae HS11286 (Prokaryotes > Bacteria > Enterobacteria > Klebsiella)
The steps and any description are KEGG's general ones. This genome's genes are matched to them by orthology.

[Reaction sequence 1]
1. D-Glucose 1-phosphate => dTDP-glucose. dTTP + D-Glucose 1-phosphate <=> Diphosphate + dTDP-glucose (R02328, EC 2.7.7.24). Catalysed by glucose-1-phosphate thymidylyltransferase: KPHS_01360, KPHS_35570.
2. dTDP-glucose => dTDP-4-oxo-6-deoxy-D-glucose. dTDP-glucose <=> dTDP-4-oxo-6-deoxy-D-glucose + H2O (R06513, EC 4.2.1.46). Catalysed by dTDP-glucose 4,6-dehydratase: KPHS_01350, KPHS_35580.
3. dTDP-4-oxo-6-deoxy-D-glucose <=> dTDP-4-dehydro-beta-L-rhamnose (R06514, EC 5.1.3.13). Catalysed by dTDP-4-dehydrorhamnose 3,5-epimerase: KPHS_35550.
4. dTDP-4-dehydro-beta-L-rhamnose => dTDP-L-rhamnose. dTDP-L-rhamnose + NADP+ <=> dTDP-4-dehydro-beta-L-rhamnose + NADPH + H+ (R02777, EC 1.1.1.133). Catalysed by dTDP-4-dehydrorhamnose reductase: KPHS_35560.

This pathway is Polyketide sugar unit biosynthesis - Klebsiella pneumoniae subsp. pneumoniae HS11286.
KEGG pathway kpm00523
Class: Metabolism > Metabolism of terpenoids and polyketides

[Modules complete in this genome]
- dTDP-L-Rha biosynthesis, Glc-1P => dTDP-L-Rha (M00793)
